Glucosinolate biosynthesis in Francisella tularensis subsp. novicida (strain U112)
Subsystem of Path2Models BMID000000141517, a genome-scale metabolic model of Francisella tularensis subsp. novicida (strain U112). It holds 3 reactions and 2 genes.
The model assigns no subsystems; reactions are grouped by the KEGG pathway of their KEGG reaction, so a group may be only a fragment of its pathway. Arrows are two-way because the pipeline did not curate directions.

reaction | equation | compartment | EC | gene rule | PMID
MNXR32586_i: L-Valine:2-oxoglutarate aminotransferase | 3-methyl-2-oxobutanoate + L-glutamate <-> L-valine zwitterion + 2-oxoglutarate | intracellular | 2.6.1.42, 2.6.1.6 | FTN_0063 or MetaCyc_GC4M_63_MONOMER | -
MNXR31743_i: L-Isoleucine:2-oxoglutarate aminotransferase | 2-oxoglutarate + L-isoleucine zwitterion <-> (S)-3-methyl-2-oxovalerate + L-glutamate | intracellular | 2.6.1.42, 2.6.1.67 | FTN_0063 or MetaCyc_GC4M_63_MONOMER | -
MNXR31792_i: L-Leucine:2-oxoglutarate aminotransferase | 4-methyl-2-oxopentanoate + L-glutamate <-> L-leucine zwitterion + 2-oxoglutarate | intracellular | 2.6.1.42, 2.6.1.6, 2.6.1.67 | FTN_0063 or MetaCyc_GC4M_63_MONOMER | -